Pathway: Secondary bile acid biosynthesis - Helicobacter pylori Rif1
KEGG pathway her00121
Organism: Helicobacter pylori Rif1 (Prokaryotes > Bacteria > Campylobacterota > Helicobacter)
The steps and any description are KEGG's general ones. This genome's genes are matched to them by orthology.
Class: Metabolism > Lipid metabolism

[Genes]
- C695_05255: 7-alpha-hydroxysteroid dehydrogenase [K00076; EC 1.1.1.159]
